180_genome (pavan-kumar-s/community_modelling): PEPTIDOGLYCANSYN-PWY2
Organism: an organism or community that the file does not name
14 reactions and 12 genes.

reaction | equation | compartment | EC | gene rule | PMID
rxn00193_c0: glutamate racemase | L-Glutamate ⇌ D-Glutamate | cytosol | 5.1.1.3 | NODE_1_2258245_2258976 | -
rxn02008_c0: UDP-N-acetylmuramoyl-L-alanine:D-glutamate ligase(ADP-forming) | ATP + D-Glutamate + UDP-N-acetylmuramoyl-L-alanine → Phosphate + H+ + ADP + UDP-N-acetylmuramoyl-L-alanyl-D-glutamate | cytosol | 6.3.2.9 | NODE_1_763774_762428 | -
rxn02011_c0: UDP-N-acetylmuramoyl-L-alanyl-D-glutamate:(L)-meso-2,6-diaminoheptanedioate gamma-ligase (ADP-forming) | ATP + meso-2,6-Diaminopimelate + UDP-N-acetylmuramoyl-L-alanyl-D-glutamate → Phosphate + H+ + ADP + UDP-N-acetylmuramoyl-L-alanyl-D-gamma-glutamyl-meso-2-6-diaminopimelate | cytosol | 6.3.2.13 | NODE_1_767590_766145 | -
rxn03164_c0: UDP-N-acetylmuramoyl-L-alanyl-D-glutamyl-meso-2,6-diaminoheptanedioate:D-alanyl-D-alanine ligase(ADP-forming) | ATP + Ala-Ala + UDP-N-acetylmuramoyl-L-alanyl-D-gamma-glutamyl-meso-2-6-diaminopimelate → Phosphate + H+ + ADP + UDP-N-acetylmuramoyl-L-alanyl-D-glutamyl-6-carboxy-L-lysyl-D-alanyl- D-alanine | cytosol | 6.3.2.10 | NODE_1_766154_764778 | -
rxn03904_c0: UDP-N-acetylmuramoyl-L-alanyl-gamma-D-glutamyl-meso-2,6-diaminopimeloyl-D-alanyl-D-alanine:undecaprenyl-phosphate phospho-N-acetylmuramoyl-pentapeptide-transferase | Undecaprenylphosphate + UDP-N-acetylmuramoyl-L-alanyl-D-glutamyl-6-carboxy-L-lysyl-D-alanyl- D-alanine ⇌ UMP + Undecaprenyl-diphospho-N-acetylmuramoyl-L-alanyl-D-glutamyl-meso-2-6-diaminopimeloyl-D-alanyl-D-alanine | cytosol | 2.7.8.13 | NODE_1_764742_763816 | -
rxn03903_c0: UDPMurAc(oyl-L-Ala-D-gamma-Glu-L-Lys-D-Ala-D-Ala):undecaprenyl-phosphate phospho-N-acetylmuramoyl-pentapeptide-transferase | Undecaprenylphosphate + UDPMurAc(oyl-L-Ala-D-gamma-Glu-L-Lys-D-Ala-D-Ala) ⇌ UMP + MurAc(oyl-L-Ala-D-gamma-Glu-L-Lys-D-Ala-D-Ala)-diphospho- undecaprenol | cytosol | 2.7.8.13 | NODE_1_764742_763816 | -
rxn03933_c0: UDP-N-acetyl-D-glucosamine:N-acetyl-alpha-D-muramyl(oyl-L-Ala-gamma-D-Glu-L-Lys-D-Ala-D-Ala)-diphosphoundecaprenol 4-beta-N-acetylglucosaminlytransferase | UDP-N-acetylglucosamine + MurAc(oyl-L-Ala-D-gamma-Glu-L-Lys-D-Ala-D-Ala)-diphospho- undecaprenol ⇌ UDP + Undecaprenyl-diphospho-N-acetylmuramoyl-(N-acetylglucosamine)-L-alanyl-gamma-D-glutamyl-L-lysyl-D-alanyl-D-alanine | cytosol | 2.4.1.227 | NODE_1_2064981_2066036 | -
rxn03408_c0: UDP-N-acetyl-D-glucosamine:undecaprenyl-diphospho-N-acetylmuramoyl-L-alanyl-gamma-D-glutamyl-meso-2,6-diaminopimeloyl-D-alanyl-D-alanine 4-beta-N-acetylglucosaminlytransferase | UDP-N-acetylglucosamine + Undecaprenyl-diphospho-N-acetylmuramoyl-L-alanyl-D-glutamyl-meso-2-6-diaminopimeloyl-D-alanyl-D-alanine ⇌ UDP + Undecaprenyl-diphospho-N-acetylmuramoyl--N-acetylglucosamine-L-ala-D-glu-meso-2-6-diaminopimeloyl-D-ala-D-ala | cytosol | 2.4.1.227 | NODE_1_2064981_2066036 | -
rxn00461_c0: Phosphoenolpyruvate:UDP-N-acetyl-D-glucosamine 1-carboxyvinyl-transferase | Phosphoenolpyruvate + UDP-N-acetylglucosamine → Phosphate + UDP-N-acetylglucosamine enolpyruvate | cytosol | 2.5.1.7 | NODE_1_1701601_1700345 or NODE_1_1722702_1721458 or NODE_1_40757_41995 | -
rxn02284_c0: UDP-N-acetylmuramate:NADP+ oxidoreductase | H+ + NADH + UDP-N-acetylglucosamine enolpyruvate → NAD + UDP-MurNAc | cytosol | 1.3.1.98, 1.1.1.158 | NODE_1_174188_175054 | -
rxn02286_c0: UDP-N-acetylmuramate:L-alanine ligase (ADP-forming) | ATP + L-Alanine + UDP-MurNAc → Phosphate + H+ + ADP + UDP-N-acetylmuramoyl-L-alanine | cytosol | 6.3.2.8 | NODE_1_1717973_1719331 | -
rxn02285_c0: UDP-N-acetylmuramate:NADP+ oxidoreductase | H+ + NADPH + UDP-N-acetylglucosamine enolpyruvate → NADP + UDP-MurNAc | cytosol | 1.3.1.98, 1.1.1.158 | NODE_1_174188_175054 | -
rxn00851_c0: D-AlanineD-Alanine ligase (ADP-forming) | ATP + 2 D-Alanine → Phosphate + H+ + ADP + Ala-Ala | cytosol | 6.3.2.4 | NODE_1_2257150_2258208 | -
rxn03140_c0: UDP-N-acetylmuramoyl-L-alanyl-D-glutamyl-L-lysine:alanyl-D-alanine ligase (ADP-forming) | ATP + Ala-Ala + UDP-N-acetylmuramoyl-L-alanyl-D-glutamyl-L-lysine → Phosphate + H+ + ADP + UDP-N-acetylmuramoyl-L-alanyl-D-glutamyl-L-lysyl-D-alanyl-D-alanine | cytosol | 6.3.2.10 | NODE_1_766154_764778 | -